One subsystem of Lactobacillus sp. UMNPBX10 (Tjmoutinho/Lactobacillus), a genome-scale metabolic model of Lactobacillus sp. UMNPBX10: 19 reactions and 31 genes.
The model file names no subsystems; reactions are grouped by the subsystem or pathway that their identifiers have in BiGG, VMH, KEGG or MetaCyc, so a group may be only a fragment of its pathway.

reaction | equation | compartment | EC | gene rule | PMID
ITP:oxaloacetate carboxy-lyase (adding ITP; phosphoenolpyruvate-forming) | Oxaloacetate + ITP <-> CO2 + Phosphoenolpyruvate + IDP | cytosol | 4.1.1.32 | 2042037_._3_._peg_._2075 | -
ATP:pyruvate 2-O-phosphotransferase | ATP + Pyruvate <-> ADP + Phosphoenolpyruvate + H+ | cytosol | 2.7.1.40 | 2042037_._3_._peg_._529 | -
2-phospho-D-glycerate hydro-lyase (phosphoenolpyruvate-forming) | 2-Phospho-D-glycerate <-> H2O + Phosphoenolpyruvate | cytosol | 4.2.1.11 | 2042037_._3_._peg_._1268 or 2042037_._3_._peg_._506 | -
D-Glyceraldehyde-3-phosphate:NAD+ oxidoreductase(phosphorylating) | NAD + Phosphate + Glyceraldehyde3-phosphate <-> NADH + H+ + 1,3-Bisphospho-D-glycerate | cytosol | 1.2.1.12, 1.2.1.59 | 2042037_._3_._peg_._1265 | -
ATP:3-phospho-D-glycerate 1-phosphotransferase | ATP + 3-Phosphoglycerate <-> ADP + 1,3-Bisphospho-D-glycerate | cytosol | 2.7.2.3 | 2042037_._3_._peg_._1266 | -
3-phospho-D-glycerate 1,2-phosphomutase | H+ + 1,3-Bisphospho-D-glycerate <-> DPG | cytosol | 5.4.2.1, 5.4.2.4 | 2042037_._3_._peg_._258 | -
GTP:oxaloacetate carboxy-lyase (adding GTP;phosphoenolpyruvate-forming) | Oxaloacetate + GTP -> CO2 + GDP + Phosphoenolpyruvate | cytosol | 4.1.1.32 | 2042037_._3_._peg_._2075 | -
(S)-Lactate:NAD+ oxidoreductase | NAD + L-Lactate <-> NADH + Pyruvate + H+ | cytosol | 1.1.1.27 | (2042037_._3_._peg_._102 or 2042037_._3_._peg_._1174 or 2042037_._3_._peg_._1668 or 2042037_._3_._peg_._1711 or 2042037_._3_._peg_._1777 or 2042037_._3_._peg_._1860 or 2042037_._3_._peg_._1960 or 2042037_._3_._peg_._319) or (2042037_._3_._peg_._102 or 2042037_._3_._peg_._1174 or 2042037_._3_._peg_._1668 or 2042037_._3_._peg_._1711 or 2042037_._3_._peg_._1777 or 2042037_._3_._peg_._1860 or 2042037_._3_._peg_._1960 or 2042037_._3_._peg_._319) | -
pyruvate:thiamin diphosphate acetaldehydetransferase (decarboxylating) | Pyruvate + TPP + H+ -> CO2 + 2-Hydroxyethyl-ThPP | cytosol | 1.2.4.1, 2.2.1.6, 4.1.1.1 | 2042037_._3_._peg_._1833 or (2042037_._3_._peg_._1238 and 2042037_._3_._peg_._1239) | -
2-(alpha-Hydroxyethyl)thiamine diphosphate:lipoamide | Lipoamide + 2-Hydroxyethyl-ThPP <-> TPP + S-Acetyldihydrolipoamide | cytosol | 1.2.4.1 | 2042037_._3_._peg_._1238 and 2042037_._3_._peg_._1239 | -
acetyl-CoA:enzyme N6-(dihydrolipoyl)lysine S-acetyltransferase | Acetyl-CoA + Dihydrolipoamide <-> CoA + S-Acetyldihydrolipoamide | cytosol | 2.3.1.12 | 2042037_._3_._peg_._1240 | -
D-glyceraldehyde-3-phosphate aldose-ketose-isomerase | Glyceraldehyde3-phosphate <-> Glycerone-phosphate | cytosol | 5.3.1.1 | 2042037_._3_._peg_._1267 or 2042037_._3_._peg_._57 or 2042037_._3_._peg_._865 | -
2-Phospho-D-glycerate 2,3-phosphomutase | 2-Phospho-D-glycerate <-> 3-Phosphoglycerate | cytosol | 5.4.2.1, 5.4.2.11, 5.4.2.12 | 2042037_._3_._peg_._1490 or 2042037_._3_._peg_._725 | -
Ethanol:NAD+ oxidoreductase | NAD + Ethanol <-> NADH + H+ + Acetaldehyde | cytosol | 1.1.1.1, 1.1.1.71 | (2042037_._3_._peg_._1126 or 2042037_._3_._peg_._1425 or 2042037_._3_._peg_._1967) or (2042037_._3_._peg_._1126 or 2042037_._3_._peg_._1425 or 2042037_._3_._peg_._1967) | -
alpha-D-Glucose 1-phosphate 1,6-phosphomutase | Glucose-1-phosphate <-> D-glucose-6-phosphate | cytosol | 5.4.2.2, 5.4.2.5 | 2042037_._3_._peg_._561 | -
alpha-D-Glucose 6-phosphate ketol-isomerase | D-glucose-6-phosphate <-> beta-D-Glucose 6-phosphate | cytosol | 5.1.3.15, 5.3.1.9 | 2042037_._3_._peg_._141 | -
beta-D-Glucose 6-phosphate ketol-isomerase | beta-D-Glucose 6-phosphate <-> D-fructose-6-phosphate | cytosol | 5.3.1.9 | 2042037_._3_._peg_._141 | -
ATP:beta-D-glucose 6-phosphotransferase | ATP + beta-D-Glucose <-> ADP + H+ + beta-D-Glucose 6-phosphate | cytosol | 2.7.1.1, 2.7.1.2 | 2042037_._3_._peg_._811 | -
D-glucose 1-epimerase | D-Glucose <-> beta-D-Glucose | cytosol | 5.1.3.3 | 2042037_._3_._peg_._1972 | -

Genes: 2042037_._3_._peg_._1238, 2042037_._3_._peg_._1239, 2042037_._3_._peg_._2075, 2042037_._3_._peg_._529, 2042037_._3_._peg_._1265, 2042037_._3_._peg_._141, 2042037_._3_._peg_._102, 2042037_._3_._peg_._1174, 2042037_._3_._peg_._1668, 2042037_._3_._peg_._1711, 2042037_._3_._peg_._1777, 2042037_._3_._peg_._1860, 2042037_._3_._peg_._1960, 2042037_._3_._peg_._319, 2042037_._3_._peg_._1267, 2042037_._3_._peg_._57, 2042037_._3_._peg_._865, 2042037_._3_._peg_._1240, 2042037_._3_._peg_._811, 2042037_._3_._peg_._1266, 2042037_._3_._peg_._1490, 2042037_._3_._peg_._725, 2042037_._3_._peg_._1126, 2042037_._3_._peg_._1425, 2042037_._3_._peg_._1967, 2042037_._3_._peg_._1833, 2042037_._3_._peg_._1268, 2042037_._3_._peg_._506, 2042037_._3_._peg_._258, 2042037_._3_._peg_._561, 2042037_._3_._peg_._1972

Subsystem: Glycolysis / Gluconeogenesis